One subsystem of GCA_000018045.1 (dienerlab/2026_strain_course), a genome-scale metabolic model of an organism or community that the file does not name: 3 reactions and 3 genes.

1. L-Leucine:2-oxoglutarate aminotransferase, EC 2.6.1.6, 2.6.1.42
   2-Oxoglutarate + L-Leucine <=> L-Glutamate + 4MOP  (cytosol)
   Genes: CP000822_1_1771 or CP000822_1_3212 or CP000822_1_90
   KEGG R01090; MetaNetX MNXR96229

2. L-Valine:2-oxoglutarate aminotransferase, EC 2.6.1.6, 2.6.1.42
   2-Oxoglutarate + L-Valine <=> L-Glutamate + 3-Methyl-2-oxobutanoate  (cytosol)
   Genes: CP000822_1_1771 or CP000822_1_3212 or CP000822_1_90
   KEGG R01214; MetaNetX MNXR96230

3. L-Isoleucine:2-oxoglutarate aminotransferase, EC 2.6.1.6, 2.6.1.42
   2-Oxoglutarate + L-Isoleucine <=> L-Glutamate + 3MOP  (cytosol)
   Genes: CP000822_1_1771 or CP000822_1_3212 or CP000822_1_90
   KEGG R02199; MetaNetX MNXR96228

Subsystem: L-leucine degradation IV (Stickland reaction)